# Cardiolipin Biosynthesis CL(14:0/i-16:0/17:0/i-17:0) (SMP0203591)

Organism: Homo sapiens
Category: Metabolic

## Description
Cardiolipin (CL) is an important component of the inner mitochondrial membrane where it constitutes about 20% of the total lipid composition. It is essential for the optimal function of numerous enzymes that are involved in mitochondrial energy metabolism (Wikipedia). Cardiolipin biosynthesis occurs mainly in the mitochondria, but there also exists an alternative synthesis route for CDP-diacylglycerol that takes place in the endoplasmic reticulum. This second route may supplement this pathway. All membrane-localized enzymes are coloured dark green in the image. First, dihydroxyacetone phosphate (or glycerone phosphate) from glycolysis is used by the cytosolic enzyme glycerol-3-phosphate dehydrogenase [NAD(+)] to synthesize sn-glycerol 3-phosphate. Second, the mitochondrial outer membrane enzyme glycerol-3-phosphate acyltransferase esterifies an acyl-group to the sn-1 position of sn-glycerol 3-phosphate to form 1-acyl-sn-glycerol 3-phosphate (lysophosphatidic acid or LPA). Third, the enzyme 1-acyl-sn-glycerol-3-phosphate acyltransferase converts LPA into phosphatidic acid (PA or 1,2-diacyl-sn-glycerol 3-phosphate) by esterifying an acyl-group to the sn-2 position of the glycerol backbone. PA is then transferred to the inner mitochondrial membrane to continue cardiolipin synthesis. Fourth, magnesium-dependent phosphatidate cytidylyltransferase catalyzes the conversion of PA into CDP-diacylglycerol. Fifth, CDP-diacylglycerol--glycerol-3-phosphate 3-phosphatidyltransferase synthesizes phosphatidylglycerophosphate (PGP). Sixth, phosphatidylglycerophosphatase and protein-tyrosine phosphatase dephosphorylates PGP to form phosphatidylglycerol (PG). Last, cardiolipin synthase catalyzes the synthesis of cardiolipin by transferring a phosphatidyl group from a second CDP-diacylglycerol to PG. It requires a divalent metal cation cofactor.

## References
PMID 16678169, PMID 21173190, PMID 22409430, PMID 18238778, PMID 16460752, PMID 24549054, PMID 7772607, PMID 14702039, PMID 17974005